# Sulfur cycle - Carassius gibelio (silver crucian carp)
KEGG pathway cgib01320
Organism: Carassius gibelio (silver crucian carp) (Eukaryotes > Animals > Fishes > Cypriniformes)
Projected from a reference pathway through KEGG orthologs, so not all of it need apply to this organism.
Class: Pathway map

## Reactions
- Sulfate => Adenylyl sulfate. ATP + Sulfate <=> Diphosphate + Adenylyl sulfate (R00529, EC 2.7.7.4). Catalysed by 3'-phosphoadenosine 5'-phosphosulfate synthase: 127933519, 127949281, papss2b (127969186), 127976278, 128017594, 128025111.
- Adenylyl sulfate => 3'-Phosphoadenylyl sulfate. ATP + Adenylyl sulfate <=> ADP + 3'-Phosphoadenylyl sulfate (R00509, EC 2.7.1.25). Catalysed by 3'-phosphoadenosine 5'-phosphosulfate synthase: 127933519, 127949281, papss2b, 127976278, 128017594, 128025111.
